Valine, leucine and isoleucine degradation in Streptococcus mutans serotype c (strain NN2025)
Subsystem of Path2Models BMID000000141910, a genome-scale metabolic model of Streptococcus mutans serotype c (strain NN2025). It holds 15 reactions and 14 genes.
The model assigns no subsystems; reactions are grouped by the KEGG pathway of their KEGG reaction, so a group may be only a fragment of its pathway. Arrows are two-way because the pipeline did not curate directions.

1. L-Isoleucine:oxygen oxidoreductase (deaminating) (MNXR5949_i), EC 1.4.3.2
   H2O + L-isoleucine zwitterion + dioxygen <=> NH4(+) + hydrogen peroxide + (S)-3-methyl-2-oxovalerate  (intracellular)
   Genes: SmuNN2025_0846
   KEGG R02197

2. L-Isoleucine:2-oxoglutarate aminotransferase (MNXR31743_i), EC 2.6.1.42, 2.6.1.67
   2-oxoglutarate + L-isoleucine zwitterion <=> (S)-3-methyl-2-oxovalerate + L-glutamate  (intracellular)
   Genes: SmuNN2025_0846 or MetaCyc_GH9C_900_MONOMER
   KEGG R02199

3. R07603 (MNXR60447_i), EC 1.2.4.4
   2 H(+) + (S)-3-methyl-2-oxovalerate + Thiamine diphosphate <=> CO(2) + 2-Methyl-1-hydroxybutyl-TPP  (intracellular)
   Genes: SmuNN2025_0118 or SmuNN2025_0677
   KEGG R07603

4. R07604 (MNXR60448_i), EC 1.2.4.4
   H(+) + [Dihydrolipoyllysine-residue (2-methylpropanoyl)transferase] S-(2-methylbutanoyl)dihydrolipoyllysine + Thiamine diphosphate <=> 2-Methyl-1-hydroxybutyl-TPP + Enzyme N6-(lipoyl)lysine  (intracellular)
   Genes: SmuNN2025_0118 or SmuNN2025_0677
   KEGG R07604

5. enzyme N6-(dihydrolipoyl)lysine:NAD+ oxidoreductase (MNXR60456_i), EC 1.8.1.4
   H(+) + NADH(2-) + Enzyme N6-(lipoyl)lysine <=> dihydrolipoylprotein + NAD(+)  (intracellular)
   Genes: SmuNN2025_0118 or SmuNN2025_0677 or SmuNN2025_0115 or SmuNN2025_0116 or SmuNN2025_0117 or SmuNN2025_0678 or SmuNN2025_0679 or SmuNN2025_0680
   KEGG R07618

6. (S)-2-methylbutanoyl-CoA:enzyme N6-(dihydrolipoyl)lysine S-(2-methylbutanoyl)transferase (MNXR59455_i), EC 2.3.1.168
   dihydrolipoylprotein + 2-methylbutanoyl-CoA <=> CoA + [Dihydrolipoyllysine-residue (2-methylpropanoyl)transferase] S-(2-methylbutanoyl)dihydrolipoyllysine  (intracellular)
   Genes: SmuNN2025_0118 or SmuNN2025_0677
   KEGG R03174

7. L-leucine:NAD+ oxidoreductase (deaminating) (MNXR5732_i), EC 1.4.1.9
   H(+) + NADH(2-) + NH4(+) + 4-methyl-2-oxopentanoate <=> L-leucine zwitterion + H2O + NAD(+)  (intracellular)
   Genes: SmuNN2025_0846
   KEGG R01088

8. L-Leucine:2-oxoglutarate aminotransferase (MNXR31792_i), EC 2.6.1.42, 2.6.1.6, 2.6.1.67
   4-methyl-2-oxopentanoate + L-glutamate <=> L-leucine zwitterion + 2-oxoglutarate  (intracellular)
   Genes: SmuNN2025_0846 or MetaCyc_GH9C_900_MONOMER
   KEGG R01090

9. L-Valine:2-oxoglutarate aminotransferase (MNXR32586_i), EC 2.6.1.42, 2.6.1.6
   3-methyl-2-oxobutanoate + L-glutamate <=> L-valine zwitterion + 2-oxoglutarate  (intracellular)
   Genes: SmuNN2025_0846 or SmuNN2025_0309 or MetaCyc_GH9C_900_MONOMER
   KEGG R01214

10. L-3-amino-isobutanoate:2-oxoglutarate aminotransferase (MNXR30457_i), EC 2.6.1.22
   2-oxoglutarate + (S)-3-aminoisobutyric acid zwitterion <=> L-glutamate + (S)-methylmalonate semialdehyde  (intracellular)
   Genes: MetaCyc_GH9C_1382_MONOMER
   KEGG R04188

11. 3-Hydroxy-2-methylpropanoate:NAD+ oxidoreductase (MNXR2960_i), EC 1.1.1.31, 1.1.1.35
   3-hydroxy-2-isobutyrate + NAD(+) <=> H(+) + NADH(2-) + (S)-methylmalonate semialdehyde  (intracellular)
   KEGG R05066

12. L-Valine:NAD+ oxidoreductase(deaminating) (MNXR14818_i), EC 1.4.1.23, 1.4.1.9
   H(+) + NADH(2-) + NH4(+) + 3-methyl-2-oxobutanoate <=> L-valine zwitterion + H2O + NAD(+)  (intracellular)
   Genes: SmuNN2025_0309 or SmuNN2025_0846
   KEGG R01434

13. Acetyl-CoA:acetyl-CoA C-acetyltransferase (MNXR341_i), EC 2.3.1.16, 2.3.1.9
   CoA + acetoacetyl-CoA(4-) <=> 2 acetyl-CoA(4-)  (intracellular)
   Genes: SmuNN2025_1777
   KEGG R00238

14. acetyl-CoA:acetoacetyl-CoA C-acetyltransferase (thioester-hydrolysing, carboxymethyl-forming) (MNXR2982_i), EC 2.3.3.10, 4.1.3.5
   H(+) + CoA + (3S)-3-hydroxy-3-methylglutaryl-CoA(5-) <=> acetoacetyl-CoA(4-) + H2O + acetyl-CoA(4-)  (intracellular)
   Genes: SmuNN2025_1084
   KEGG R01978

15. (S)-3-hydroxy-3-methylglutaryl-CoA acetoacetate-lyase (acetyl-CoA-forming) (MNXR2984_i), EC 4.1.3.4
   acetoacetate + acetyl-CoA(4-) <=> (3S)-3-hydroxy-3-methylglutaryl-CoA(5-)  (intracellular)
   KEGG R01360